zhow (y1zh2/the-GEM-of-Kosakonia): Xylan Metabolism
Organism: an organism or community that the file does not name
3 reactions and 1 gene.
The model file names no subsystems; reactions are grouped by the subsystem or pathway that their identifiers have in BiGG, VMH, KEGG or MetaCyc, so a group may be only a fragment of its pathway.

1. Alpha-glucuronidase, de-branching xylan (GLCURS1)
   H2O + Xylan (4 backbone units, 1 glcur side chain) <-> D-Glucuronate + Xylotetraose  (cytosol)

2. Exo-xylosidase (XYLOS1)
   3 H2O + Xylotetraose <-> 4 D-Xylose  (cytosol)
   Genes: orf02480

3. Exo-xylosidase (XYLOS3)
   H2O + Xylobiose <-> 2 D-Xylose  (cytosol)
   Genes: orf02480